CDP-6-deoxy-D-gulose biosynthesis in an organism or community that the file does not name
Subsystem of Clostridium_sp_M62 (aitorres2/Analysis-of-Metabolic-Interactions-in-a-Synthetic-Consortium-Including-Butyrogenic-Gut-Microbes), a genome-scale metabolic model of an organism or community that the file does not name. It holds 7 reactions and 4 genes.

reaction | equation | compartment | EC | gene rule | PMID
CTP:alpha-D-glucose-1-phosphate cytidylyltransferase | Glucose-1-phosphate + CTP <=> PPi + CDP-glucose | cytosol | 2.7.7.33 | contig_11_75558_76319 | -
CDPglucose 4,6-hydro-lyase | CDP-glucose => H2O + CDP-4-dehydro-6-deoxy-D-glucose | cytosol | 4.2.1.45 | contig_11_76397_77434 | -
alpha-D-Glucose 1-phosphate 1,6-phosphomutase | Glucose-1-phosphate <=> D-glucose-6-phosphate | cytosol | 5.4.2.2, 2.7.5.1 | contig_10_22445_20916 | -
D-Ribose 1,5-phosphomutase | Ribose 1-phosphate <=> ribose-5-phosphate | cytosol | 5.4.2.7, 2.7.5.6 | contig_10_22445_20916 or contig_29_39528_38344 | -
alpha-D-Hexose 1-phosphate 1,6-phosphomutase | alpha-D-Hexose 1-phosphate <=> alpha-D-Hexose 6-phosphate | cytosol | 5.4.2.2, 2.7.5.1 | contig_10_22445_20916 | -
alpha-D-glucose 1,6-phosphomutase | Glucose-1-phosphate <=> beta-D-Glucose 6-phosphate | cytosol | 5.4.2.2, 2.7.5.1 | contig_10_22445_20916 | -
D-Ribose 1,5-phosphomutase | Ribose 1-phosphate <=> alpha-D-Ribose 5-phosphate | cytosol | 5.4.2.7, 2.7.5.6 | contig_10_22445_20916 or contig_29_39528_38344 | -